AGORA2 Streptococcus agalactiae STIR CD 26: Flavonoid, isoflavonoid, and polyphenol metabolism
Organism: Streptococcus agalactiae STIR CD 26
16 reactions and 12 genes.

1. S-Adenosyl-L-methionine:zymosterol C-methyltransferase
   S-Adenosyl-L-methionine + zymosterol <-> S-Adenosyl-L-homocysteine + Fecosterol + H+  (cytosol)
   Genes: SAG0130_RS111020 or WP_000158597.1

2. S-Adenosyl-L-methionine: Cycloartenol Methyltransferase
   S-Adenosyl-L-methionine + Cycloartenol <-> 24-Methylenecycloartanol + S-Adenosyl-L-homocysteine + H+  (cytosol)
   Genes: WP_000158597.1 or SAG0130_RS111020

3. S-Adenosyl-L-methionine:5,7,4-trihydroxyflavone 4-O-methyltransferase
   S-Adenosyl-L-methionine + Apigenin <-> Acacetin + S-Adenosyl-L-homocysteine + H+  (cytosol)
   Genes: SAG0130_RS113595 or WP_000244914.1

4. hydroxycinnamoyl-CoA:anthocyanidin 3,5-diglucoside 5-O-glucoside-6-O-hydroxycinnamoyltransferase
   Caffeoyl-CoA + Pelargonidin 3,5-di-beta-D-glucoside <-> CoA + H+ + Pelargonidin 3-glucoside 5-caffeoylglucoside  (cytosol)
   Genes: SAG0130_RS119300

5. hydroxycinnamoyl-CoA:anthocyanidin 3,5-diglucoside 5-O-glucoside-6-O-hydroxycinnamoyltransferase
   Caffeoyl-CoA + Delphinidin 3,5-diglucoside <-> CoA + Delphinidin 3-glucoside 5-caffoyl-glucoside + H+  (cytosol)
   Genes: SAG0130_RS119300

6. hydroxycinnamoyl-CoA:anthocyanidin 3,5-diglucoside 5-O-glucoside-6-O-hydroxycinnamoyltransferase
   4-coumaroyl-CoA(4-) + Pelargonidin 3,5-di-beta-D-glucoside <-> Pelargonidin 3-O-beta-D-glucoside 5-O-(6-coumaroyl-beta-D-glucoside) + CoA  (cytosol)
   Genes: SAG0130_RS119300

7. hydroxycinnamoyl-CoA:anthocyanidin 3,5-diglucoside 5-O-glucoside-6-O-hydroxycinnamoyltransferase
   4-coumaroyl-CoA(4-) + Delphinidin 3,5-diglucoside <-> Delphinidin 3-O-beta-D-glucoside 5-O-(6-coumaroyl-beta-D-glucoside) + CoA  (cytosol)
   Genes: SAG0130_RS119300

8. hydroxycinnamoyl-CoA:anthocyanidin 3,5-diglucoside 5-O-glucoside-6-O-hydroxycinnamoyltransferase
   Caffeoyl-CoA + Cyanin <-> Cyanidin 3-glucoside 5-caffeoylglucoside + CoA + H+  (cytosol)
   Genes: SAG0130_RS119300

9. hydroxycinnamoyl-CoA:anthocyanidin 3,5-diglucoside 5-O-glucoside-6-O-hydroxycinnamoyltransferase
   4-coumaroyl-CoA(4-) + Cyanin <-> Cyanidin 3-O-beta-D-glucoside 5-O-(6-coumaroyl-beta-D-glucoside) + CoA  (cytosol)
   Genes: SAG0130_RS119300

10. (R)-mandelate:NAD+ 2-oxidoreductase
   NAD+ + (R)-Mandelate <-> Benzoylformate + H+ + NADH  (cytosol)
   Genes: WP_000542450.1 or SAG0130_RS112090

11. (R)-(+)-Citronellal:NAD+ Oxidoreductase
   H2O + NAD+ + (R)-(+)-Citronellal <-> Citronellate + 2 H+ + NADH  (cytosol)
   Genes: SAG0130_RS112090 or WP_000542450.1

12. (S)-(-)-Citronellal:NAD+ Oxidoreductase
   H2O + NAD+ + (S)-3,7-Dimethyloct-6-enal <-> Citronellate + 2 H+ + NADH  (cytosol)
   Genes: SAG0130_RS112090 or WP_000542450.1

13. thiomorpholine-3-carboxylate:NADP+ 5,6-oxidoreductase
   NADP+ + Thiomorpholine 3-carboxylate <-> 3,4-Dehydrothiomorpholine-3-carboxylate + H+ + NADPH  (cytosol)
   Genes: WP_000766632.1 or WP_000673642.1

14. thiomorpholine-3-carboxylate:NAD+ 5,6-oxidoreductase
   NAD+ + Thiomorpholine 3-carboxylate <-> 3,4-Dehydrothiomorpholine-3-carboxylate + H+ + NADH  (cytosol)
   Genes: WP_000673642.1 or WP_000766632.1

15. violaxanthin-neoxanthin isomerase (epoxide-opening)
   Violaxanthin <-> Neoxanthin  (cytosol)
   Genes: SAG0130_RS113030 or WP_000049272.1 or WP_000675284.1

16. violaxanthin-neoxanthin isomerase (epoxide-opening)
   9-cis-Neoxanthin <-> 9-cis-Violaxanthin  (cytosol)
   Genes: WP_000675284.1 or SAG0130_RS113030 or WP_000049272.1